Chloroalkane and chloroalkene degradation in Bacillus thuringiensis HD-771
Subsystem of Path2Models BMID000000142203, a genome-scale metabolic model of Bacillus thuringiensis HD-771. It holds 3 reactions and 5 genes.
The model assigns no subsystems; reactions are grouped by the KEGG pathway of their KEGG reaction, so a group may be only a fragment of its pathway. Arrows are two-way because the pipeline did not curate directions.

- H(+) + NADH(2-) + trans-3-Chloroallyl aldehyde <=> 3-chloroprop-2-en-1-ol + NAD(+) in the intracellular. trans-3-Chloro-2-propene-1-ol:NAD+ oxidoreductase (EC 1.1.1.1), encoded by BTG_03760 or BTG_08775 or BTG_27220.
- H(+) + NADH(2-) + cis-3-Chloroallyl aldehyde <=> cis-3-chloroprop-2-en-1-ol + NAD(+) in the intracellular. cis-3-chloro-2-propene-1-ol:NAD+ oxidoreductase (EC 1.1.1.1), encoded by BTG_03760 or BTG_08775 or BTG_27220.
- H(+) + glycolate + Cl(-) <=> chloroacetate + H2O in the intracellular. Chloroacetic acid halidohydrolase (EC 3.8.1.10, 3.8.1.2, 3.8.1.3, 3.8.1.9), encoded by BTG_02795 or BTG_21345.